Pyrimidine catabolism in Streptococcus agalactiae FSL S3 026
Subsystem of AGORA2 Streptococcus agalactiae FSL S3 026, a genome-scale metabolic model of Streptococcus agalactiae FSL S3 026, version 2.01. It holds 12 reactions and 13 genes.

1. ATP:2-deoxy-5-hydroxymethylcytidine-5-diphosphate phosphotransferase
   2-Deoxy-5-hydroxymethylcytidine-5-diphosphate + ATP ⇌ 2-Deoxy-5-hydroxymethylcytidine-5-triphosphate + ADP  (cytosol)
   Genes: WP_000438312.1

2. dCMP deaminase irreversible
   dCMP + H2O + H+ → dUMP + Ammonium  (cytosol)
   Genes: SAG0012_RS0103870

3. 5-Nucleotidase (dUMP), EC 3.1.3.5, 3.1.3.89
   dUMP + H2O → Deoxyuridine + phosphate  (cytosol)
   Genes: SAG0012_RS0104060
   Rhea 29358; KEGG R02102; MetaNetX MNXR102028

4. dCTP aminohydrolase (dUMP-forming)
   dCTP + 2 H2O → dUMP + Ammonium + Diphosphate  (cytosol)
   Genes: SAG0012_RS0103660 or WP_000427669.1
   MetaNetX MNXR93919

5. DUTP Diphosphatase, EC 3.6.1.-, 3.6.1.23, 3.6.1.9
   dUTP + H2O → dUMP + H+ + Diphosphate  (cytosol)
   Genes: (SAG0012_RS0111240 or WP_000049186.1) or (SAG0012_RS0111100 or WP_000905327.1)
   Rhea 10251; KEGG R02100; MetaNetX MNXR97822

6. 5-Nucleotidase (UMP), EC 3.1.3.5
   H2O + UMP → phosphate + Uridine  (cytosol)
   Genes: SAG0012_RS0104060
   Rhea 29362; KEGG R00963; MetaNetX MNXR102032

7. Pyrimidine-Nucleoside Phosphorylase (Uracil), EC 2.4.2.2, 2.4.2.3
   phosphate + Uridine ⇌ alpha-D-Ribose 1-phosphate + uracil  (cytosol)
   Genes: SAG0012_RS0109825 or SAG0012_RS0100025 or udp
   Rhea 24391; KEGG R01876; MetaNetX MNXR103377

8. 5-Nucleotidase (dCMP), EC 3.1.3.5, 3.1.3.89
   dCMP + H2O → Deoxycytidine + phosphate  (cytosol)
   Genes: SAG0012_RS0104060
   Rhea 29366; KEGG R01664; MetaNetX MNXR102033

9. Deoxycytidine Deaminase, EC 3.5.4.5
   Deoxycytidine + H2O + H+ → Deoxyuridine + Ammonium  (cytosol)
   Genes: (SAG0012_RS0103660 or WP_000427669.1) or SAG0012_RS0101520
   Rhea 13436; KEGG R02485; MetaNetX MNXR97207

10. 5-Nucleotidase (CMP), EC 3.1.3.5, 3.1.3.91
   CMP + H2O → Cytidine + phosphate  (cytosol)
   Genes: SAG0012_RS0104060
   Rhea 29370; KEGG R00511; MetaNetX MNXR102034

11. Cytidine Deaminase, EC 3.5.4.5
   Cytidine + H2O + H+ → Ammonium + Uridine  (cytosol)
   Genes: (WP_000427669.1 or SAG0012_RS0103660) or SAG0012_RS0101520
   Rhea 16072; KEGG R01878; MetaNetX MNXR97039

12. 5-Nucleotidase (dTMP), EC 3.1.3.35, 3.1.3.5, 3.1.3.89
   dTMP + H2O → phosphate + Thymidine  (cytosol)
   Genes: SAG0012_RS0104060
   Rhea 11083; KEGG R01569; MetaNetX MNXR102035